filtered-Reactions.tbl (DriesClose/Validation-PaRMMoSaHN): pentose phosphate pathway (non-oxidative branch)
Organism: an organism or community that the file does not name
9 reactions and 3 genes.

1. D-Fructose 6-phosphate:D-glyceraldehyde-3-phosphate glycolaldehyde transferase, EC 2.2.1.1
   D-fructose-6-phosphate + Glyceraldehyde3-phosphate <-> D-Xylulose5-phosphate + D-Erythrose4-phosphate  (cytosol)
   Genes: HFBJIN_12430 or HFBJIN_22695 or HFBJIN_23575

2. Sedoheptulose-7-phosphate:D-glyceraldehyde-3-phosphate glycolaldehyde transferase, EC 2.2.1.1
   Glyceraldehyde3-phosphate + Sedoheptulose7-phosphate <-> ribose-5-phosphate + D-Xylulose5-phosphate  (cytosol)
   Genes: HFBJIN_12430 or HFBJIN_22695 or HFBJIN_23575

3. sedoheptulose-7-phosphate:D-glyceraldehyde-3-phosphate glycolaldehydetransferase, EC 2.2.1.1
   ribose-5-phosphate + Aminofructose 6-phosphate <-> Sedoheptulose7-phosphate + Iminoerythrose 4-phosphate  (cytosol)
   Genes: HFBJIN_12430 or HFBJIN_22695 or HFBJIN_23575

4. D-Sedoheptulose-7-phosphate:thiamin diphosphate glycolaldehydetransferase, EC 2.2.1.1
   TPP + Sedoheptulose7-phosphate <-> ribose-5-phosphate + 2-(1,2-Dihydroxyethyl)-TPP  (cytosol)
   Genes: HFBJIN_12430 or HFBJIN_22695 or HFBJIN_23575

5. D-xylulose-5-phosphate:thiamin diphosphate glycolaldehydetransferase, EC 2.2.1.1
   TPP + D-Xylulose5-phosphate <-> Glyceraldehyde3-phosphate + 2-(1,2-Dihydroxyethyl)-TPP  (cytosol)
   Genes: HFBJIN_12430 or HFBJIN_22695 or HFBJIN_23575

6. Sedoheptulose-7-phosphate:D-glyceraldehyde-3-phosphate glycolaldehyde transferase, EC 2.2.1.1
   Glyceraldehyde3-phosphate + Sedoheptulose7-phosphate <-> D-Xylulose5-phosphate + alpha-D-Ribose 5-phosphate  (cytosol)
   Genes: HFBJIN_12430 or HFBJIN_22695 or HFBJIN_23575

7. beta-D-Fructose 6-phosphate:D-glyceraldehyde-3-phosphate glycolaldehyde transferase, EC 2.2.1.1
   Glyceraldehyde3-phosphate + 6-O-phosphonato-beta-D-fructofuranose <-> D-Xylulose5-phosphate + D-Erythrose4-phosphate  (cytosol)
   Genes: HFBJIN_12430 or HFBJIN_22695 or HFBJIN_23575

8. sedoheptulose-7-phosphate:D-glyceraldehyde-3-phosphate glycolaldehydetransferase, EC 2.2.1.1
   Aminofructose 6-phosphate + alpha-D-Ribose 5-phosphate <-> Sedoheptulose7-phosphate + Iminoerythrose 4-phosphate  (cytosol)
   Genes: HFBJIN_12430 or HFBJIN_22695 or HFBJIN_23575

9. D-Sedoheptulose-7-phosphate:thiamin diphosphate glycolaldehydetransferase, EC 2.2.1.1
   TPP + Sedoheptulose7-phosphate <-> 2-(1,2-Dihydroxyethyl)-TPP + alpha-D-Ribose 5-phosphate  (cytosol)
   Genes: HFBJIN_12430 or HFBJIN_22695 or HFBJIN_23575